Pathway: Pyrimidine metabolism - Mycobacterium tuberculosis RGTB327
KEGG pathway mtg00240
Organism: Mycobacterium tuberculosis RGTB327 (Prokaryotes > Bacteria > Actinomycetota > Mycobacterium)
Projected from a reference pathway through KEGG orthologs, so not all of it need apply to this organism.
Class: Metabolism > Nucleotide metabolism

## Pyrimidine deoxyribonucleotide biosynthesis, UDP => dTTP (module M00938, complete in this genome)
Step 1: UDP => dUDP. dUDP + Thioredoxin disulfide + H2O <=> Thioredoxin + UDP (R02018, EC 1.17.4.1). Catalysed by ribonucleoside-diphosphate reductase alpha chain: MRGA327_18745; ribonucleoside-diphosphate reductase beta chain: MRGA327_01480, nrdF1 (MRGA327_12190).
Step 2: dUDP <=> dUTP. ATP + dUDP <=> ADP + dUTP (R02331, EC 2.7.4.6). Catalysed by nucleoside-diphosphate kinase: ndk (MRGA327_15085).
Step 3: dUTP => dUMP. dUTP + H2O <=> dUMP + Diphosphate (R02100, EC 3.6.1.23). Catalysed by dUTP diphosphatase: dut (MRGA327_16550).
Step 4: dUMP => dTMP. 5,10-Methylenetetrahydrofolate + dUMP + NADPH + H+ <=> Tetrahydrofolate + dTMP + NADP+ (R06613, EC 2.1.1.148). Catalysed by thymidylate synthase (FAD): thyX (MRGA327_16890).
Step 5: dTMP => dTDP. ATP + dTMP <=> ADP + dTDP (R02094, EC 2.7.4.9). Catalysed by dTMP kinase: MRGA327_19990.
Step 6: dTDP <=> dTTP. ATP + dTDP <=> ADP + dTTP (R02093, EC 2.7.4.6). Catalysed by nucleoside-diphosphate kinase: ndk.

## Pyrimidine ribonucleotide biosynthesis, UMP => UDP/UTP,CDP/CTP (module M00052, complete in this genome)
Step 1: UMP <=> UDP. ATP + UMP <=> ADP + UDP (R00158, EC 2.7.4.22). Catalysed by uridylate kinase: pyrH (MRGA327_17660).
Step 2: UDP <=> UTP. ATP + UDP <=> ADP + UTP (R00156, EC 2.7.4.6). Catalysed by nucleoside-diphosphate kinase: ndk.
Step 3: UTP => CTP. ATP + UTP + Ammonia <=> ADP + Orthophosphate + CTP (R00571, EC 6.3.4.2). Catalysed by CTP synthase: pyrG (MRGA327_10550). Alternatively: ATP + UTP + L-Glutamine + H2O <=> ADP + Orthophosphate + CTP + L-Glutamate (R00573, EC 6.3.4.2). Catalysed by CTP synthase: pyrG.
Step 4: CTP <=> CDP. ATP + CDP <=> ADP + CTP (R00570, EC 2.7.4.6). Catalysed by nucleoside-diphosphate kinase: ndk.

## Deoxyribonucleotide biosynthesis, ADP/GDP/CDP/UDP => dATP/dGTP/dCTP/dUTP (module M00053, complete in this genome)
Step 1: ADP => dADP. dADP + Thioredoxin disulfide + H2O <=> Thioredoxin + ADP (R02017, EC 1.17.4.1). Catalysed by ribonucleoside-diphosphate reductase alpha chain: MRGA327_18745; ribonucleoside-diphosphate reductase beta chain: MRGA327_01480, nrdF1.
Step 2: dADP => dATP. ATP + dADP <=> ADP + dATP (R01137, EC 2.7.4.6). Catalysed by nucleoside-diphosphate kinase: ndk.
Step 3: New starting compound: GDP => dGDP. dGDP + Thioredoxin disulfide + H2O <=> GDP + Thioredoxin (R02019, EC 1.17.4.1). Catalysed by ribonucleoside-diphosphate reductase alpha chain: MRGA327_18745; ribonucleoside-diphosphate reductase beta chain: MRGA327_01480, nrdF1.
Step 4: dGDP => dGTP. ATP + dGDP <=> ADP + dGTP (R01857, EC 2.7.4.6). Catalysed by nucleoside-diphosphate kinase: ndk.
Step 5: New starting compound: CDP => dCDP. dCDP + Thioredoxin disulfide + H2O <=> Thioredoxin + CDP (R02024, EC 1.17.4.1). Catalysed by ribonucleoside-diphosphate reductase alpha chain: MRGA327_18745; ribonucleoside-diphosphate reductase beta chain: MRGA327_01480, nrdF1.
Step 6: dCDP <=> dCTP. ATP + dCDP <=> ADP + dCTP (R02326, EC 2.7.4.6). Catalysed by nucleoside-diphosphate kinase: ndk.
Step 7: New starting compound: UDP => dUDP. Reaction R02018 (MRGA327_18745, MRGA327_01480, nrdF1), as in step 1 of module M00938.
Step 8: dUDP <=> dUTP. Reaction R02331 (ndk), as in step 2 of module M00938.

## Further reactions
* L-Glutamine => Carbamoyl phosphate. 2 ATP + L-Glutamine + HCO3- + H2O <=> 2 ADP + Orthophosphate + L-Glutamate + Carbamoyl phosphate (R00575, EC 6.3.5.5). Catalysed by carbamoyl-phosphate synthase large subunit: carB (MRGA327_08670); carbamoyl-phosphate synthase small subunit: MRGA327_08665.
* N-Carbamoyl-L-aspartate <=> (S)-Dihydroorotate. (S)-Dihydroorotate + H2O <=> N-Carbamoyl-L-aspartate (R01993, EC 3.5.2.3). Catalysed by dihydroorotase: pyrC (MRGA327_08655).
* Orotate + 5-Phospho-alpha-D-ribose 1-diphosphate <=> Orotidine 5'-phosphate. Orotidine 5'-phosphate + Diphosphate <=> Orotate + 5-Phospho-alpha-D-ribose 1-diphosphate (R01870, EC 2.4.2.10). Catalysed by orotate phosphoribosyltransferase: pyrE (MRGA327_02405).
* Orotidine 5'-phosphate => UMP. Orotidine 5'-phosphate <=> UMP + CO2 (R00965, EC 4.1.1.23). Catalysed by orotidine-5'-phosphate decarboxylase: pyrF (MRGA327_08675).
* Uracil => UMP. UMP + Diphosphate <=> Uracil + 5-Phospho-alpha-D-ribose 1-diphosphate (R00966, EC 2.4.2.9). Catalysed by uracil phosphoribosyltransferase: upp (MRGA327_20375); pyrimidine operon attenuation protein / uracil phosphoribosyltransferase: MRGA327_08640.
* dUMP => dUDP. ATP + dUMP <=> ADP + dUDP (R02098, EC 2.7.4.9). Catalysed by dTMP kinase: MRGA327_19990.
* Deoxyuridine <=> Uracil. Deoxyuridine + Orthophosphate <=> Uracil + 2-Deoxy-D-ribose 1-phosphate (R02484, EC 2.4.2.4). Catalysed by thymidine phosphorylase: deoA (MRGA327_20420).
* Thymidine <=> Thymine + 2-Deoxy-D-ribose 1-phosphate. Thymidine + Orthophosphate <=> Thymine + 2-Deoxy-D-ribose 1-phosphate (R01570, EC 2.4.2.4). Catalysed by thymidine phosphorylase: deoA.
* dTTP => dTMP. dTTP + H2O <=> dTMP + Diphosphate (R11323, EC 3.6.1.9, 3.6.1.-). Catalysed by nucleoside triphosphate diphosphatase: MRGA327_06405; nucleoside triphosphate pyrophosphatase: MRGA327_20200.
* UTP => UMP. UTP + H2O <=> UMP + Diphosphate (R00662, EC 3.6.1.9, 3.6.1.-). Catalysed by nucleoside triphosphate diphosphatase: MRGA327_06405; nucleoside triphosphate pyrophosphatase: MRGA327_20200.
* CTP => CMP. CTP + H2O <=> CMP + Diphosphate (R00515, EC 3.6.1.9, 3.6.1.-). Catalysed by nucleoside triphosphate diphosphatase: MRGA327_06405; nucleoside triphosphate pyrophosphatase: MRGA327_20200.
* CMP <=> CDP. ATP + CMP <=> ADP + CDP (R00512, EC 2.7.4.25). Catalysed by CMP/dCMP kinase: cmk (MRGA327_10620).
* dCMP <=> dCDP. ATP + dCMP <=> ADP + dCDP (R01665, EC 2.7.4.25). Catalysed by CMP/dCMP kinase: cmk.
* 2'-Deoxy-5-hydroxymethylcytidine-5'-diphosphate => 2'-Deoxy-5-hydroxymethylcytidine-5'-triphosphate. 2'-Deoxy-5-hydroxymethylcytidine-5'-diphosphate + ATP <=> 2'-Deoxy-5-hydroxymethylcytidine-5'-triphosphate + ADP (R00139, EC 2.7.4.6). Catalysed by nucleoside-diphosphate kinase: ndk.
* Deoxycytidine => Deoxyuridine. Deoxycytidine + H2O <=> Deoxyuridine + Ammonia (R02485, EC 3.5.4.5). Catalysed by cytidine deaminase: MRGA327_20425.
* dCTP => dUTP. dCTP + H2O <=> dUTP + Ammonia (R02325, EC 3.5.4.13). Catalysed by dCTP deaminase: dcd (MRGA327_02050).
* Cytidine => Uridine. Cytidine + H2O <=> Uridine + Ammonia (R01878, EC 3.5.4.5). Catalysed by cytidine deaminase: MRGA327_20425.

## Compounds on the reference map, across all species
UDP; DNA; RNA; CMP; CTP; L-Glutamine; UTP; Urea; beta-Alanine; UMP; Uracil; CDP; 5-Phospho-alpha-D-ribose 1-diphosphate; Carbamoyl phosphate; Thymine; Thymidine; 3-Oxopropanoate; dCMP; Orotate; Uridine; (S)-Dihydroorotate; dTDP; dTMP; dUMP; Cytosine; Malonate; 5,6-Dihydrouracil; N-Carbamoyl-L-aspartate; dCTP; dTTP; dUTP; Cytidine; Deoxyuridine; 2-Deoxy-D-ribose 1-phosphate; dCDP; Barbiturate; Deoxycytidine; 3',5'-Cyclic CMP; 3-Hydroxypropanoate; Orotidine 5'-phosphate; Pseudouridine 5'-phosphate; (R)-3-Amino-2-methylpropanoate; dUDP; 3'-UMP; Carbamate; Pseudouridine; Methylmalonate; 2',3'-Cyclic CMP; 2',3'-Cyclic UMP; 5-Methylcytosine; 3-Ureidopropionate; 5-Hydroxymethyldeoxycytidylate; 5-Methylbarbiturate; 3'-CMP; P1,P4-Bis(5'-uridyl) tetraphosphate; 2'-Deoxy-5-hydroxymethylcytidine-5'-diphosphate; 2'-Deoxy-5-hydroxymethylcytidine-5'-triphosphate; 3-Oxo-3-ureidopropanoate; (Z)-3-Ureidoacrylate peracid; (Z)-3-Peroxyaminoacrylate; Aminoacrylate; Ureidoacrylate; 3-Oxo-3-ureidoisobutyrate; (R)-5,6-Dihydrothymine; (R)-3-Ureidoisobutyrate; 3',5'-Cyclic UMP

## Modules complete in this genome
* Pyrimidine ribonucleotide biosynthesis, UMP => UDP/UTP,CDP/CTP (M00052)
* Deoxyribonucleotide biosynthesis, ADP/GDP/CDP/UDP => dATP/dGTP/dCTP/dUTP (M00053)
* Pyrimidine deoxyribonucleotide biosynthesis, UDP => dTTP (M00938)

## Related pathways
* Pentose phosphate pathway; Arginine biosynthesis; Alanine, aspartate and glutamate metabolism; Valine, leucine and isoleucine degradation; beta-Alanine metabolism
